SRR22360834_bin.7 (ParkinsonLab/Chicken_microbiome): 2'-deoxy-alpha-D-ribose 1-phosphate degradation
Organism: an organism or community that the file does not name
4 reactions and 3 genes.

1. acetaldehyde:NAD+ oxidoreductase (CoA-acetylating) (rxn00171_c0), EC 1.2.1.10
   NAD + CoA + Acetaldehyde <-> H+ + NADH + Acetyl-CoA  (cytosol)
   Genes: k141_3816_4952_2400

2. D-Ribose 1,5-phosphomutase (rxn00778_c0), EC 5.4.2.2, 2.7.5.1
   Ribose 1-phosphate <-> ribose-5-phosphate  (cytosol)
   Genes: k141_14207_11166_9643

3. butanal:NAD+ oxidoreductase (CoA-acylating) (rxn00869_c0), EC 1.2.1.57
   NAD + CoA + Butanal <-> H+ + NADH + Butyryl-CoA  (cytosol)
   Genes: k141_3816_4961_2403

4. D-Ribose 1,5-phosphomutase (rxn15115_c0), EC 5.4.2.2, 2.7.5.1
   Ribose 1-phosphate <-> alpha-D-Ribose 5-phosphate  (cytosol)
   Genes: k141_14207_11166_9643

Genes: k141_3816_4952_2400, k141_14207_11166_9643, k141_3816_4961_2403